Cysteine and methionine metabolism in Ligilactobacillus salivarius
Subsystem of Lactobacillus salivarius strain LMG 14476 (Tjmoutinho/Lactobacillus), a genome-scale metabolic model of Ligilactobacillus salivarius. It holds 12 reactions and 13 genes.
The model file names no subsystems; reactions are grouped by the subsystem or pathway that their identifiers have in BiGG, VMH, KEGG or MetaCyc, so a group may be only a fragment of its pathway.

- H2O + 5-Methylthioadenosine <-> Adenine + 5-Methylthio-D-ribose in the cytosol. Methylthioadenosine methylthioribohydrolase (EC 3.2.2.16, 3.2.2.9), encoded by 1624__SBML_DOT0SBML_DOT__peg_._855 and 1624__SBML_DOT0SBML_DOT__peg_._855.
- H2O + S-Adenosyl-homocysteine <-> Adenine + S-Ribosylhomocysteine in the cytosol. S-Adenosyl-L-homocysteine homocysteinylribohydrolase (EC 3.2.2.9), encoded by 1624__SBML_DOT0SBML_DOT__peg_._855 and 1624__SBML_DOT0SBML_DOT__peg_._855.
- H2S2O3 + O-Acetyl-L-homoserine + trdrd -> Acetate + H+ + Sulfite + Homocysteine + trdox in the cytosol. O-acetyl-L-homoserine acetate-lyase (L-homocysteine forming), encoded by 1624__SBML_DOT0SBML_DOT__peg_._1.
- S-Adenosyl-L-methionine + Homocysteine <-> S-Adenosyl-homocysteine + L-Methionine + H+ in the cytosol. S-Adenosyl-L-methionine:L-homocysteine S-methyltransferase (EC 2.1.1.10), encoded by 1624__SBML_DOT0SBML_DOT__peg_._1828 or 1624__SBML_DOT0SBML_DOT__peg_._1829.
- H2O + ATP + L-Methionine -> Phosphate + PPi + S-Adenosyl-L-methionine + H+ in the cytosol. ATP:L-methionine S-adenosyltransferase (EC 2.5.1.6), encoded by 1624__SBML_DOT0SBML_DOT__peg_._1053.
- L-Glutamate + 4-methylthio 2-oxobutyrate <-> 2-Oxoglutarate + L-Methionine in the cytosol. 2-keto-4-methylthiobutyrate transamination (EC 2.6.1.5, 2.6.1.57), encoded by 1624__SBML_DOT0SBML_DOT__peg_._2106.
- NAD + 3-Mercaptolactate <-> NADH + H+ + Mercaptopyruvate in the cytosol. 3-Mercaptolactate:NAD+ oxidoreductase (EC 1.1.1.27), encoded by 1624__SBML_DOT0SBML_DOT__peg_._1509 or 1624__SBML_DOT0SBML_DOT__peg_._1750 or 1624__SBML_DOT0SBML_DOT__peg_._690.
- Succinyl-CoA + L-Homoserine -> CoA + O-Succinyl-L-homoserine in the cytosol. Succinyl-CoA:L-homoserine O-succinyltransferase (EC 2.3.1.46), encoded by 1624__SBML_DOT0SBML_DOT__peg_._1852 or 1624__SBML_DOT0SBML_DOT__peg_._2.
- H2S + O-Succinyl-L-homoserine -> Succinate + Homocysteine in the cytosol. O4-succinyl-L-homoserine:hydrogen sulfide S-(3-amino-3-carboxypropyl)transferase (EC 2.5.1.-, 2.5.1.48), encoded by 1624__SBML_DOT0SBML_DOT__peg_._1.
- H2S + O-Acetyl-L-serine -> Acetate + L-Cysteine in the cytosol. O3-acetyl-L-serine:hydrogen-sulfide 2-amino-2-carboxyethyltransferase (EC 2.5.1.47, 2.5.1.65), encoded by 1624__SBML_DOT0SBML_DOT__peg_._1853.
- H2O + L-Cysteine -> NH3 + Pyruvate + H+ + H2S in the cytosol. L-Cysteine hydrogen-sulfide-lyase (deaminating; pyruvate-forming) (EC 4.1.99.1, 4.4.1.1, 4.4.1.28), encoded by 1624__SBML_DOT0SBML_DOT__peg_._454.
- H2S + O-Acetyl-L-homoserine -> Acetate + Homocysteine in the cytosol. O-acetyl-L-homoserine:hydrogen sulfide S-(3-amino-3-carboxypropyl)transferase (EC 2.5.1.49, 4.2.99.10), encoded by 1624__SBML_DOT0SBML_DOT__peg_._1.